A KEGG organism pathway
Organism: Mycobacterium tuberculosis variant bovis BCG ATCC 35743 (Prokaryotes > Bacteria > Actinomycetota > Mycobacterium)
Derived from the reference map by orthology, which does not show that the pathway is active here.
Only part of this genome's gene assignments is listed here.

## Reaction sequence 1 (genes listed for only part of it)
(1) Glycine + NAD+ => ADP-5-ethyl-4-methylthiazole-2-carboxylate. NAD+ + Glycine + Hydrogen sulfide <=> Nicotinamide + ADP-5-ethyl-4-methylthiazole-2-carboxylate + 3 H2O (R12026, EC 2.4.2.59). Catalysed by sulfide-dependent adenosine diphosphate thiazole synthase: BCGT_0584.
(2) ADP-5-ethyl-4-methylthiazole-2-carboxylate => 2-(2-Carboxy-4-methylthiazol-5-yl)ethyl phosphate. Reaction R10711.
(3) New starting compound: Aminoimidazole ribotide => 4-Amino-2-methyl-5-(phosphooxymethyl)pyrimidine. Aminoimidazole ribotide + S-Adenosyl-L-methionine <=> 4-Amino-2-methyl-5-(phosphooxymethyl)pyrimidine + 5'-Deoxyadenosine + L-Methionine + Formate + CO (R03472, EC 4.1.99.17). Catalysed by phosphomethylpyrimidine synthase: BCGT_0195.
(4) 4-Amino-2-methyl-5-(phosphooxymethyl)pyrimidine => 4-Amino-5-hydroxymethyl-2-methylpyrimidine diphosphate. ATP + 4-Amino-2-methyl-5-(phosphooxymethyl)pyrimidine <=> ADP + 4-Amino-5-hydroxymethyl-2-methylpyrimidine diphosphate (R04509, EC 2.7.4.7). Catalysed by hydroxymethylpyrimidine/phosphomethylpyrimidine kinase: BCGT_0194.
(5) 4-Amino-5-hydroxymethyl-2-methylpyrimidine diphosphate + 2-(2-Carboxy-4-methylthiazol-5-yl)ethyl phosphate => Thiamin monophosphate. 4-Amino-5-hydroxymethyl-2-methylpyrimidine diphosphate + 2-(2-Carboxy-4-methylthiazol-5-yl)ethyl phosphate <=> Thiamin monophosphate + Diphosphate + CO2 (R10712, EC 2.5.1.3). Catalysed by thiamine-phosphate pyrophosphorylase: BCGT_0185.
(6) Thiamin monophosphate => Thiamin diphosphate. ATP + Thiamin monophosphate <=> ADP + Thiamin diphosphate (R00617, EC 2.7.4.16). Catalysed by thiamine-monophosphate kinase: BCGT_2817.

## Reaction sequence 2 (genes listed for only part of it)
(1) Sulfur-carrier protein => Adenylyl-[sulfur-carrier protein]. Reaction R07459.
(2) Adenylyl-[sulfur-carrier protein] => Thiocarboxy-[sulfur-carrier protein]. Reaction R07461.
(3) New starting compound: Glycine => Iminoglycine. Glycine + Oxygen <=> Iminoglycine + Hydrogen peroxide (R07463, EC 1.4.3.19). Catalysed by glycine oxidase: BCGT_0186.
(4) 1-Deoxy-D-xylulose 5-phosphate + Iminoglycine + Thiocarboxy-[sulfur-carrier protein] => 2-[(2R,5Z)-2-Carboxy-4-methylthiazol-5(2H)-ylidene]ethyl phosphate. 1-Deoxy-D-xylulose 5-phosphate + Iminoglycine + Thiocarboxy-[sulfur-carrier protein] <=> 2-[(2R,5Z)-2-Carboxy-4-methylthiazol-5(2H)-ylidene]ethyl phosphate + Sulfur-carrier protein + 2 H2O (R10247, EC 2.8.1.10). Catalysed by thiazole synthase: BCGT_0188.
(5) 2-[(2R,5Z)-2-Carboxy-4-methylthiazol-5(2H)-ylidene]ethyl phosphate => 2-(2-Carboxy-4-methylthiazol-5-yl)ethyl phosphate. Reaction R09977.
(6) New starting compound: Aminoimidazole ribotide => 4-Amino-2-methyl-5-(phosphooxymethyl)pyrimidine. Reaction R03472 (BCGT_0195), as in step 3 of reaction sequence 1.
(7) 4-Amino-2-methyl-5-(phosphooxymethyl)pyrimidine => 4-Amino-5-hydroxymethyl-2-methylpyrimidine diphosphate. Reaction R04509 (BCGT_0194), as in step 4 of reaction sequence 1.
(8) 4-Amino-5-hydroxymethyl-2-methylpyrimidine diphosphate + 2-(2-Carboxy-4-methylthiazol-5-yl)ethyl phosphate => Thiamin monophosphate. Reaction R10712 (BCGT_0185), as in step 5 of reaction sequence 1.
(9) Thiamin monophosphate => Thiamin diphosphate. Reaction R00617 (BCGT_2817), as in step 6 of reaction sequence 1.

## Reaction sequence 3 (genes listed for only part of it)
(1) 5-(2-Hydroxyethyl)-4-methylthiazole => 4-Methyl-5-(2-phosphooxyethyl)thiazole. Reaction R04448.
(2) New starting compound: 4-Amino-5-hydroxymethyl-2-methylpyrimidine => 4-Amino-2-methyl-5-(phosphooxymethyl)pyrimidine. ATP + 4-Amino-5-hydroxymethyl-2-methylpyrimidine <=> ADP + 4-Amino-2-methyl-5-(phosphooxymethyl)pyrimidine (R03471, EC 2.7.1.49). Catalysed by hydroxymethylpyrimidine/phosphomethylpyrimidine kinase: BCGT_0194.
(3) 4-Amino-2-methyl-5-(phosphooxymethyl)pyrimidine => 4-Amino-5-hydroxymethyl-2-methylpyrimidine diphosphate. Reaction R04509 (BCGT_0194), as in step 4 of reaction sequence 1.
(4) 4-Amino-5-hydroxymethyl-2-methylpyrimidine diphosphate + 4-Methyl-5-(2-phosphooxyethyl)thiazole => Thiamin monophosphate. 4-Amino-5-hydroxymethyl-2-methylpyrimidine diphosphate + 4-Methyl-5-(2-phosphooxyethyl)thiazole <=> Diphosphate + Thiamin monophosphate (R03223, EC 2.5.1.3). Catalysed by thiamine-phosphate pyrophosphorylase: BCGT_0185.

## Further reactions
Thiamin monophosphate => Thiamine. Thiamin monophosphate + H2O <=> Thiamine + Orthophosphate (R02135, EC 3.1.3.100). Catalysed by ribosome biogenesis GTPase / thiamine phosphate phosphatase: BCGT_3095.
Thiamin diphosphate => Thiamin monophosphate. Thiamin diphosphate + H2O <=> Thiamin monophosphate + Orthophosphate (R00615, EC 3.6.1.-). Catalysed by ribosome biogenesis GTPase / thiamine phosphate phosphatase: BCGT_3095.
Thiamin diphosphate => Thiamin triphosphate. Thiamin diphosphate + ADP <=> Thiamin triphosphate + AMP (R11319, EC 2.7.4.3). Catalysed by adenylate kinase: BCGT_0527.
D-Glyceraldehyde 3-phosphate + Pyruvate => 1-Deoxy-D-xylulose 5-phosphate. Pyruvate + D-Glyceraldehyde 3-phosphate <=> 1-Deoxy-D-xylulose 5-phosphate + CO2 (R05636, EC 2.2.1.7). Catalysed by 1-deoxy-D-xylulose-5-phosphate synthase: BCGT_2514, BCGT_3253.
[Enzyme]-cysteine + L-Cysteine => [Enzyme]-S-sulfanylcysteine. [Enzyme]-cysteine + L-Cysteine <=> [Enzyme]-S-sulfanylcysteine + L-Alanine (R07460, EC 2.8.1.7). Catalysed by cysteine desulfurase: BCGT_2871.

Name of this pathway: Thiamine metabolism - Mycobacterium tuberculosis variant bovis BCG ATCC 35743
KEGG pathway mbx00730
Class: Metabolism > Metabolism of cofactors and vitamins

## Modules complete in this genome
Thiamine biosynthesis, archaea, AIR (+ NAD+) => TMP/TPP (M00896)
